One subsystem of AGORA2 Shigella flexneri K 218, a genome-scale metabolic model of Shigella flexneri K 218, version 2.01: 15 reactions and 9 genes.

1. 1-deoxy-D-xylulose 5-phosphate synthase, EC 4.1.3.37
   Glyceraldehyde 3-phosphate + H+ + Pyruvate -> CO2 + 1-deoxy-D-xylulose 5-phosphate  (cytosol)
   Genes: 766146.3.731.peg

2. 1-deoxy-D-xylulose reductoisomerase, reversible, EC 1.1.1.267
   1-deoxy-D-xylulose 5-phosphate + H+ + NADPH <-> 2-C-methyl-D-erythritol 4-phosphate + NADP+  (cytosol)
   Genes: SFK218_RS02580

3. 2-C-methyl-D-erythritol 4-phosphate cytidylyltransferase, EC 2.7.7.60
   2-C-methyl-D-erythritol 4-phosphate + CTP + H+ -> 4-(cytidine 5-diphospho)-2-C-methyl-D-erythritol + Diphosphate  (cytosol)
   Genes: SFK218_RS18890

4. 4-(cytidine 5-diphospho)-2-C-methyl-D-erythritol kinase, EC 2.7.1.148
   4-(cytidine 5-diphospho)-2-C-methyl-D-erythritol + ATP -> 2-phospho-4-(cytidine 5-diphospho)-2-C-methyl-D-erythritol + ADP + H+  (cytosol)
   Genes: SFK218_RS09765

5. 2-C-methyl-D-erythritol 2,4-cyclodiphosphate synthase, EC 4.6.1.12
   2-phospho-4-(cytidine 5-diphospho)-2-C-methyl-D-erythritol -> 2-C-methyl-D-erythritol 2,4-cyclodiphosphate + CMP  (cytosol)
   Genes: SFK218_RS18885

6. 2C-methyl-D-erythritol 2,4 cyclodiphosphate dehydratase, EC 1.17.7.1
   2-C-methyl-D-erythritol 2,4-cyclodiphosphate + NADH -> 1-hydroxy-2-methyl-2-(E)-butenyl 4-diphosphate + H2O + NAD+  (cytosol)
   Genes: SFK218_RS17630

7. 1-hydroxy-2-methyl-2-(E)-butenyl 4-diphosphate reductase (dmpp), EC 1.17.1.2
   1-hydroxy-2-methyl-2-(E)-butenyl 4-diphosphate + H+ + NADH -> Dimethylallyl diphosphate + H2O + NAD+  (cytosol)
   Genes: SFK218_RS01865

8. 4-hydroxy-3-methylbut-2-enyl diphosphate reductase (NADP), reversible, EC 1.17.1.2
   1-hydroxy-2-methyl-2-(E)-butenyl 4-diphosphate + H+ + NADPH <-> Dimethylallyl diphosphate + H2O + NADP+  (cytosol)
   Genes: SFK218_RS01865

9. 1-hydroxy-2-methyl-2-(E)-butenyl 4-diphosphate reductase (ipdp), EC 1.17.1.2
   1-hydroxy-2-methyl-2-(E)-butenyl 4-diphosphate + H+ + NADH -> H2O + Isopentenyl diphosphate + NAD+  (cytosol)
   Genes: SFK218_RS01865

10. geranylgeranyltranstransferase, EC 2.5.1.81
   2-trans,6-trans,10-trans-geranylgeranyl diphosphate(3-) + Isopentenyl diphosphate -> all-trans-Pentaprenyl diphosphate + Diphosphate  (cytosol)
   Genes: SFK218_RS21110

11. trans-pentaprenyltranstransferase, EC 2.5.1.90
   Isopentenyl diphosphate + all-trans-Pentaprenyl diphosphate -> all-trans-Hexaprenyl diphosphate + Diphosphate  (cytosol)
   Genes: SFK218_RS21110

12. trans-hexaprenyltranstransferase, EC 2.5.1.30
   all-trans-Hexaprenyl diphosphate + Isopentenyl diphosphate -> all-trans-Heptaprenyl diphosphate + Diphosphate  (cytosol)
   Genes: SFK218_RS21110

13. all-trans-Heptaprenyltransferase, EC 2.5.1.90
   all-trans-Heptaprenyl diphosphate + Isopentenyl diphosphate -> all-trans-Octaprenyl diphosphate + Diphosphate  (cytosol)
   Genes: SFK218_RS21110

14. isopentenyl-diphosphateNAD(P)+ oxidoreductase, EC 1.17.1.2
   1-hydroxy-2-methyl-2-(E)-butenyl 4-diphosphate + H+ + NADPH -> H2O + Isopentenyl diphosphate + NADP+  (cytosol)
   Genes: SFK218_RS01865

15. solanesyl-diphosphate:4-hydroxybenzoate nonaprenyltransferase
   4-hydroxybenzoate + all-trans-Nonaprenyl diphosphate; solanesyl diphosphate <-> Nonaprenyl-4-hydroxybenzoate + Diphosphate  (cytosol)
   Genes: SFK218_RS21740

Genes: SFK218_RS09765, SFK218_RS01865, SFK218_RS02580, 766146.3.731.peg, SFK218_RS21110, SFK218_RS17630, SFK218_RS18885, SFK218_RS18890, SFK218_RS21740

Subsystem: Terpenoid backbone biosynthesis